Pentose phosphate pathway - Chlamydia trachomatis D/UW-3/CX
KEGG pathway ctr00030
Organism: Chlamydia trachomatis D/UW-3/CX (Prokaryotes > Bacteria > Chlamydiota > Chlamydia)
The steps and any description are KEGG's general ones. This genome's genes are matched to them by orthology.
Class: Metabolism > Carbohydrate metabolism

The pentose phosphate pathway is a process of glucose turnover that produces NADPH as reducing equivalents and pentoses as essential parts of nucleotides. There are two different phases in the pathway. One is irreversible oxidative phase in which glucose-6P is converted to ribulose-5P by oxidative decarboxylation, and NADPH is generated. The other is reversible non-oxidative phase in which phosphorylated sugars are interconverted to generate xylulose-5P, ribulose-5P, and ribose-5P. Phosphoribosyl pyrophosphate (PRPP) formed from ribose-5P is an activated compound used in the biosynthesis of histidine and purine/pyrimidine nucleotides. This pathway map also shows the Entner-Doudoroff pathway where 6-P-gluconate is dehydrated and then cleaved into pyruvate and glyceraldehyde-3P.

[Pentose phosphate pathway (Pentose phosphate cycle) (module M00004, complete in this genome)]
1. beta-D-Glucose 6-phosphate => D-Glucono-1,5-lactone 6-phosphate. beta-D-Glucose 6-phosphate + NADP+ <=> D-Glucono-1,5-lactone 6-phosphate + NADPH + H+ (R02736, EC 1.1.1.363, 1.1.1.49). Catalysed by glucose-6-phosphate 1-dehydrogenase: zwf (CT_185). Alternatively: beta-D-Glucose 6-phosphate + NAD+ <=> D-Glucono-1,5-lactone 6-phosphate + NADH + H+ (R10907, EC 1.1.1.363). Catalysed by glucose-6-phosphate 1-dehydrogenase: zwf.
2. D-Glucono-1,5-lactone 6-phosphate => 6-Phospho-D-gluconate. D-Glucono-1,5-lactone 6-phosphate + H2O <=> 6-Phospho-D-gluconate (R02035, EC 3.1.1.31). Catalysed by 6-phosphogluconolactonase: devB (CT_186).
3. 6-Phospho-D-gluconate => D-Ribulose 5-phosphate. 6-Phospho-D-gluconate + NADP+ <=> D-Ribulose 5-phosphate + CO2 + NADPH + H+ (R01528, EC 1.1.1.44). Catalysed by 6-phosphogluconate dehydrogenase: gnd (CT_063). Alternatively: 6-Phospho-D-gluconate + NAD+ <=> D-Ribulose 5-phosphate + CO2 + NADH + H+ (R10221, EC 1.1.1.343). Catalysed by 6-phosphogluconate dehydrogenase: gnd.
4. D-Ribulose 5-phosphate <=> D-Xylulose 5-phosphate (R01529, EC 5.1.3.1). Catalysed by ribulose-phosphate 3-epimerase: araD (CT_121).
5. From the product of step 3: D-Ribulose 5-phosphate <=> D-Ribose 5-phosphate. D-Ribose 5-phosphate <=> D-Ribulose 5-phosphate (R01056, EC 5.3.1.6). Catalysed by ribose 5-phosphate isomerase A: rpiA (CT_213).
6. D-Ribose 5-phosphate + D-Xylulose 5-phosphate <=> Sedoheptulose 7-phosphate + D-Glyceraldehyde 3-phosphate. Sedoheptulose 7-phosphate + D-Glyceraldehyde 3-phosphate <=> D-Ribose 5-phosphate + D-Xylulose 5-phosphate (R01641, EC 2.2.1.1). Catalysed by transketolase: tktB (CT_750).
7. Sedoheptulose 7-phosphate + D-Glyceraldehyde 3-phosphate <=> D-Erythrose 4-phosphate + D-Fructose 6-phosphate (R08575, EC 2.2.1.2). Catalysed by transaldolase: tal (CT_313).
8. D-Erythrose 4-phosphate + D-Xylulose 5-phosphate <=> D-Fructose 6-phosphate + D-Glyceraldehyde 3-phosphate. D-Fructose 6-phosphate + D-Glyceraldehyde 3-phosphate <=> D-Erythrose 4-phosphate + D-Xylulose 5-phosphate (R01067, EC 2.2.1.1). Catalysed by transketolase: tktB.
9. D-Fructose 6-phosphate <=> alpha-D-Glucose 6-phosphate. alpha-D-Glucose 6-phosphate <=> D-Fructose 6-phosphate (R13199, EC 5.3.1.9). Catalysed by glucose-6-phosphate isomerase: pgi (CT_378).
10. alpha-D-Glucose 6-phosphate <=> beta-D-Glucose 6-phosphate (R02739, EC 5.3.1.9). Catalysed by glucose-6-phosphate isomerase: pgi.

[Further reactions]
  D-Fructose 6-phosphate => D-Fructose 1,6-bisphosphate. ATP + D-Fructose 6-phosphate <=> ADP + D-Fructose 1,6-bisphosphate (R00756, EC 2.7.1.11). Catalysed by 6-phosphofructokinase 1: pfkA_1 (CT_205).
  D-Fructose 1,6-bisphosphate <=> D-Glyceraldehyde 3-phosphate. D-Fructose 1,6-bisphosphate <=> Glycerone phosphate + D-Glyceraldehyde 3-phosphate (R01068, EC 4.1.2.13). Catalysed by fructose-bisphosphate aldolase, class I: dhnA (CT_215).
  D-Fructose 6-phosphate <=> D-Fructose 1,6-bisphosphate. Diphosphate + D-Fructose 6-phosphate <=> Orthophosphate + D-Fructose 1,6-bisphosphate (R00764, EC 2.7.1.90). Catalysed by diphosphate-dependent phosphofructokinase: pfkA_2 (CT_207).
  alpha-D-Glucose 6-phosphate <=> beta-D-Fructose 6-phosphate (R02740, EC 5.3.1.9). Catalysed by glucose-6-phosphate isomerase: pgi.

[Compounds on the reference map, across all species]
Pyruvate; D-Glucose; D-Fructose 6-phosphate; D-Ribose 5-phosphate; D-Glyceraldehyde 3-phosphate; 5-Phospho-alpha-D-ribose 1-diphosphate; D-Ribose; 3-Phospho-D-glycerate; D-Glucono-1,5-lactone; D-Ribulose 5-phosphate; 2-Dehydro-3-deoxy-D-gluconate; beta-D-Glucose; D-Xylulose 5-phosphate; D-Gluconic acid; D-Glycerate; D-Erythrose 4-phosphate; 6-Phospho-D-gluconate; D-Fructose 1,6-bisphosphate; D-Glyceraldehyde; alpha-D-Ribose 1-phosphate; 2-Phospho-D-glycerate; alpha-D-Glucose 6-phosphate; 2-Deoxy-D-ribose 1-phosphate; 2-Deoxy-D-ribose 5-phosphate; D-Ribose 1,5-bisphosphate; beta-D-Glucose 6-phosphate; D-Ribulose 1,5-bisphosphate; 6-Phospho-2-dehydro-D-gluconate; D-Glucono-1,5-lactone 6-phosphate; Deoxyribose; Sedoheptulose; 2-Amino-2-deoxy-D-gluconate; 2-Dehydro-3-deoxy-6-phospho-D-gluconate; Sedoheptulose 7-phosphate; D-arabino-Hex-3-ulose 6-phosphate; 2-Keto-D-gluconic acid; D-Glucosaminate-6-phosphate

[Modules complete in this genome]
  Pentose phosphate pathway (Pentose phosphate cycle) (M00004)
  Pentose phosphate pathway, oxidative phase, glucose-6P => ribulose-5P (M00006)
  Pentose phosphate pathway, non-oxidative phase, fructose-6P => ribose-5P (M00007)

[Related pathways]
  Glycolysis / Gluconeogenesis; Purine metabolism; Pyrimidine metabolism; Glyoxylate and dicarboxylate metabolism
